Biosynthesis of ansamycins in Vibrio harveyi (strain ATCC BAA-1116 / BB120)
Subsystem of Path2Models BMID000000141415, a genome-scale metabolic model of Vibrio harveyi (strain ATCC BAA-1116 / BB120). It holds 1 reaction and 2 genes.
The model assigns no subsystems; reactions are grouped by the KEGG pathway of their KEGG reaction, so a group may be only a fragment of its pathway. Arrows are two-way because the pipeline did not curate directions.

- sedoheptulose 7-phosphate(2-) + 1-deoxy-1-imino-D-erythrose 4-phosphate <=> 3-amino-3-deoxy-D-fructose 6-phosphate + D-ribose 5-phosphate in the intracellular. sedoheptulose-7-phosphate:D-glyceraldehyde-3-phosphate glycolaldehydetransferase (EC 2.2.1.-, 2.2.1.1), encoded by VIBHAR_03567 or VIBHAR_06257.

Genes: VIBHAR_03567, VIBHAR_06257